The Consensus Genome-Scale Metabolic Model of Yeast (hongzhonglu/digital_cell_course): Transport [c, gm]
Organism: Saccharomyces cerevisiae S288C
6 reactions.

reaction | equation | compartment | EC | gene rule | PMID
r_3662: H2O transport, cytoplasm-Golgi membrane | H2O [cytoplasm] ⇌ H2O [Golgi membrane] | several | - | - | -
r_3663: phosphate transport, cytoplasm-Golgi membrane | phosphate [cytoplasm] ⇌ phosphate [Golgi membrane] | several | - | - | -
r_3664: H+ transport, cytoplasm-Golgi membrane | H+ [cytoplasm] ⇌ H+ [Golgi membrane] | several | - | - | -
r_3665: carbon dioxide transport, cytoplasm-Golgi membrane | carbon dioxide [cytoplasm] ⇌ carbon dioxide [Golgi membrane] | several | - | - | -
r_3666: ATP transport, cytoplasm-Golgi membrane | ATP [cytoplasm] ⇌ ATP [Golgi membrane] | several | - | - | -
r_3667: ADP transport, cytoplasm-Golgi membrane | ADP [cytoplasm] ⇌ ADP [Golgi membrane] | several | - | - | -